Pathway: Degradation of flavonoids - Aeromonas sp. ASNIH3
KEGG pathway aea00946
Organism: Aeromonas sp. ASNIH3 (Prokaryotes > Bacteria > other Gammaproteobacteria > Aeromonas)
Projected from a reference pathway through KEGG orthologs, so not all of it need apply to this organism.
Class: Metabolism > Biosynthesis of other secondary metabolites

[Reactions]
- Daidzin => Daidzein. Daidzin + H2O <=> Daidzein + beta-D-Glucose (R13051, EC 3.2.1.21). Catalysed by beta-glucosidase: C2U39_10055, C2U39_16945.
- Genistin => Genistein. Genistin + H2O <=> Genistein + beta-D-Glucose (R13052, EC 3.2.1.21). Catalysed by beta-glucosidase: C2U39_10055, C2U39_16945.
- Isoquercitrin => Quercetin. Isoquercitrin + H2O <=> Quercetin + beta-D-Glucose (R13065, EC 3.2.1.21). Catalysed by beta-glucosidase: C2U39_10055, C2U39_16945.
- Naringenin 7-O-beta-D-glucoside => Naringenin. Naringenin 7-O-beta-D-glucoside + H2O <=> Naringenin + beta-D-Glucose (R13081, EC 3.2.1.21). Catalysed by beta-glucosidase: C2U39_10055, C2U39_16945.
